guanosine deoxyribonucleotides de novo biosynthesis I in an organism or community that the file does not name
Subsystem of Mada85 (Talon-Jost/SynCom), a genome-scale metabolic model of an organism or community that the file does not name. It holds 5 reactions.

reaction | equation | compartment | EC | gene rule | PMID
rxn05231_c0: 2'-Deoxyadenosine 5'-diphosphate:oxidized-thioredoxin 2'-oxidoreductase | ADP + trdrd -> H2O + dADP + trdox | cytosol | 1.17.4.1 | - | -
rxn06641_c0: 2'-Deoxyribonucleoside diphosphate:oxidized-thioredoxin 2'-oxidoreductase | H2O + trdox + 2'-Deoxyribonucleoside diphosphate <-> trdrd + Ribonucleoside diphosphate | cytosol | 1.17.4.1 | - | -
rxn05233_c0: 2'-Deoxyguanosine 5'-diphosphate:oxidized-thioredoxin 2'-oxidoreductase | GDP + trdrd -> H2O + dGDP + trdox | cytosol | 1.17.4.1 | - | -
rxn06075_c0: 2'-Deoxyuridine 5'-diphosphate:oxidized-thioredoxin 2'-oxidoreductase | UDP + trdrd -> H2O + trdox + dUDP | cytosol | 1.17.4.1 | - | -
rxn06076_c0: 2'-Deoxycytidine diphosphate:oxidized-thioredoxin 2'-oxidoreductase | CDP + trdrd -> H2O + dCDP + trdox | cytosol | 1.17.4.1 | - | -